Pathway: Biosynthesis of cofactors - Hymenobacter aerilatus
KEGG pathway haei01240
Organism: Hymenobacter aerilatus (Prokaryotes > Bacteria > Bacteroidota > Hymenobacter)
Projected from a reference pathway through KEGG orthologs, so not all of it need apply to this organism.
Class: Pathway map

Heme biosynthesis, plants and bacteria, glutamate => heme (module M00121, complete in this genome):
1) L-Glutamate => L-Glutamyl-tRNA(Glu). tRNA(Glu) + L-Glutamate + ATP <=> L-Glutamyl-tRNA(Glu) + Diphosphate + AMP (R05578, EC 6.1.1.17). Catalysed by glutamyl-tRNA synthetase: gltX (MUN82_17975).
2) L-Glutamyl-tRNA(Glu) => (S)-4-Amino-5-oxopentanoate. L-Glutamyl-tRNA(Glu) + NADPH + H+ <=> (S)-4-Amino-5-oxopentanoate + tRNA(Glu) + NADP+ (R04109, EC 1.2.1.70). Catalysed by glutamyl-tRNA reductase: hemA (MUN82_17730).
3) (S)-4-Amino-5-oxopentanoate => 5-Aminolevulinate. 5-Aminolevulinate <=> (S)-4-Amino-5-oxopentanoate (R02272, EC 5.4.3.8). Catalysed by glutamate-1-semialdehyde 2,1-aminomutase: hemL (MUN82_10550).
4) 5-Aminolevulinate => Porphobilinogen. 2 5-Aminolevulinate <=> Porphobilinogen + 2 H2O (R00036, EC 4.2.1.24). Catalysed by porphobilinogen synthase: hemB (MUN82_19045).
5) Porphobilinogen => Hydroxymethylbilane. 4 Porphobilinogen + H2O <=> Hydroxymethylbilane + 4 Ammonia (R00084, EC 2.5.1.61). Catalysed by hydroxymethylbilane synthase: hemC (MUN82_21505).
6) Hydroxymethylbilane => Uroporphyrinogen III. Hydroxymethylbilane <=> Uroporphyrinogen III + H2O (R03165, EC 4.2.1.75). Catalysed by uroporphyrinogen-III synthase: MUN82_16030.
7) Uroporphyrinogen III => Coproporphyrinogen III. Uroporphyrinogen III <=> Coproporphyrinogen III + 4 CO2 (R03197, EC 4.1.1.37). Catalysed by uroporphyrinogen decarboxylase: hemE (MUN82_02030).
8) Coproporphyrinogen III => Protoporphyrinogen IX. Coproporphyrinogen III + Oxygen <=> Protoporphyrinogen IX + 2 CO2 + 2 H2O (R03220, EC 1.3.3.3). Catalysed by coproporphyrinogen III oxidase: hemF (MUN82_07020), hemF (MUN82_14885).
9) Protoporphyrinogen IX => Protoporphyrin. Protoporphyrinogen IX + 3 Oxygen <=> Protoporphyrin + 3 Hydrogen peroxide (R03222, EC 1.3.3.4). Catalysed by protoporphyrinogen/coproporphyrinogen III oxidase: hemG (MUN82_02860).
10) Protoporphyrin => Heme. Protoporphyrin + Fe2+ <=> Heme + 2 H+ (R00310, EC 4.98.1.1). Catalysed by protoporphyrin/coproporphyrin ferrochelatase: hemH (MUN82_15530).

Tetrahydrofolate biosynthesis, GTP => THF (module M00126, complete in this genome):
1) GTP => Formamidopyrimidine nucleoside triphosphate. GTP + H2O <=> Formamidopyrimidine nucleoside triphosphate (R00428, EC 3.5.4.16). Catalysed by GTP cyclohydrolase IA: folE (MUN82_00585).
2) Formamidopyrimidine nucleoside triphosphate => 2,5-Diaminopyrimidine nucleoside triphosphate. Formamidopyrimidine nucleoside triphosphate + H2O <=> 2,5-Diaminopyrimidine nucleoside triphosphate + Formate (R05046, EC 3.5.4.16). Catalysed by GTP cyclohydrolase IA: folE.
3) 2,5-Diaminopyrimidine nucleoside triphosphate <=> 2,5-Diamino-6-(5'-triphosphoryl-3',4'-trihydroxy-2'-oxopentyl)-amino-4-oxopyrimidine (R05048, EC 3.5.4.16). Catalysed by GTP cyclohydrolase IA: folE.
4) 2,5-Diamino-6-(5'-triphosphoryl-3',4'-trihydroxy-2'-oxopentyl)-amino-4-oxopyrimidine => 7,8-Dihydroneopterin 3'-triphosphate. 7,8-Dihydroneopterin 3'-triphosphate + H2O <=> 2,5-Diamino-6-(5'-triphosphoryl-3',4'-trihydroxy-2'-oxopentyl)-amino-4-oxopyrimidine (R04639, EC 3.5.4.16). Catalysed by GTP cyclohydrolase IA: folE.
5) 7,8-Dihydroneopterin 3'-triphosphate => Dihydroneopterin phosphate. Reaction R04638. No gene is listed for this step.
6) Dihydroneopterin phosphate => 7,8-Dihydroneopterin. Reaction R04621. No gene is listed for this step.
  Alternative to steps 5-6: 7,8-Dihydroneopterin 3'-triphosphate => 7,8-Dihydroneopterin. 7,8-Dihydroneopterin 3'-triphosphate + 3 H2O <=> 7,8-Dihydroneopterin + 3 Orthophosphate (R04620, EC 3.1.3.1). Catalysed by alkaline phosphatase: MUN82_11915.
7) 7,8-Dihydroneopterin => 6-(Hydroxymethyl)-7,8-dihydropterin. 7,8-Dihydroneopterin <=> Glycolaldehyde + 6-(Hydroxymethyl)-7,8-dihydropterin (R03504, EC 4.1.2.25). Catalysed by 7,8-dihydroneopterin aldolase/epimerase/oxygenase: folB (MUN82_00700).
8) 6-(Hydroxymethyl)-7,8-dihydropterin => 6-Hydroxymethyl-7,8-dihydropterin diphosphate. ATP + 6-(Hydroxymethyl)-7,8-dihydropterin <=> AMP + 6-Hydroxymethyl-7,8-dihydropterin diphosphate (R03503, EC 2.7.6.3). Catalysed by 2-amino-4-hydroxy-6-hydroxymethyldihydropteridine diphosphokinase: folK (MUN82_12585).
9) From the product of step 7: 6-(Hydroxymethyl)-7,8-dihydropterin => Dihydropteroate. 6-(Hydroxymethyl)-7,8-dihydropterin + 4-Aminobenzoate <=> Dihydropteroate + H2O (R03066, EC 2.5.1.15). Catalysed by dihydropteroate synthase: folP (MUN82_18845).
10) From the product of step 8: 6-Hydroxymethyl-7,8-dihydropterin diphosphate => Dihydropteroate. 6-Hydroxymethyl-7,8-dihydropterin diphosphate + 4-Aminobenzoate <=> Diphosphate + Dihydropteroate (R03067, EC 2.5.1.15). Catalysed by dihydropteroate synthase: folP.
11) Dihydropteroate => Dihydrofolate. ATP + Dihydropteroate + L-Glutamate <=> ADP + Orthophosphate + Dihydrofolate (R02237, EC 6.3.2.12, 6.3.2.17). Catalysed by dihydrofolate synthase / folylpolyglutamate synthase: MUN82_07410.
12) Dihydrofolate <=> Tetrahydrofolate. Tetrahydrofolate + NAD+ <=> Dihydrofolate + NADH + H+ (R00936, EC 1.5.1.3). Catalysed by dihydrofolate reductase: MUN82_04140. Alternatively: Tetrahydrofolate + NADP+ <=> Dihydrofolate + NADPH + H+ (R00939, EC 1.5.1.3). Catalysed by dihydrofolate reductase: MUN82_04140.

Pyrimidine ribonucleotide biosynthesis, UMP => UDP/UTP,CDP/CTP (module M00052, complete in this genome):
1) UMP <=> UDP. ATP + UMP <=> ADP + UDP (R00158, EC 2.7.4.22). Catalysed by uridylate kinase: pyrH (MUN82_20710).
2) UDP <=> UTP. ATP + UDP <=> ADP + UTP (R00156, EC 2.7.4.6). Catalysed by nucleoside-diphosphate kinase: MUN82_14900.
3) UTP => CTP. ATP + UTP + Ammonia <=> ADP + Orthophosphate + CTP (R00571, EC 6.3.4.2). Catalysed by CTP synthase: MUN82_02280. Alternatively: ATP + UTP + L-Glutamine + H2O <=> ADP + Orthophosphate + CTP + L-Glutamate (R00573, EC 6.3.4.2). Catalysed by CTP synthase: MUN82_02280.
4) CTP <=> CDP. ATP + CDP <=> ADP + CTP (R00570, EC 2.7.4.6). Catalysed by nucleoside-diphosphate kinase: MUN82_14900.

Coenzyme A biosynthesis, pantothenate => CoA (module M00120, complete in this genome):
1) Pantothenate => D-4'-Phosphopantothenate. ATP + Pantothenate <=> ADP + D-4'-Phosphopantothenate (R03018, EC 2.7.1.33). Catalysed by type III pantothenate kinase: MUN82_18060.
2) D-4'-Phosphopantothenate => (R)-4'-Phosphopantothenoyl-L-cysteine. CTP + D-4'-Phosphopantothenate + L-Cysteine <=> CMP + Diphosphate + (R)-4'-Phosphopantothenoyl-L-cysteine (R04231, EC 6.3.2.5). Catalysed by phosphopantothenoylcysteine decarboxylase / phosphopantothenate---cysteine ligase: MUN82_13070.
3) (R)-4'-Phosphopantothenoyl-L-cysteine => Pantetheine 4'-phosphate. (R)-4'-Phosphopantothenoyl-L-cysteine <=> Pantetheine 4'-phosphate + CO2 (R03269, EC 4.1.1.36). Catalysed by phosphopantothenoylcysteine decarboxylase / phosphopantothenate---cysteine ligase: MUN82_13070.
4) Pantetheine 4'-phosphate => Dephospho-CoA. ATP + Pantetheine 4'-phosphate <=> Diphosphate + Dephospho-CoA (R03035, EC 2.7.7.3). Catalysed by pantetheine-phosphate adenylyltransferase: coaD (MUN82_03470).
5) Dephospho-CoA => CoA. ATP + Dephospho-CoA <=> ADP + CoA (R00130, EC 2.7.1.24). Catalysed by dephospho-CoA kinase: coaE (MUN82_17780).

Biotin biosynthesis, pimeloyl-ACP/CoA => biotin (module M00123, complete in this genome):
1) Pimeloyl-[acyl-carrier protein] => 8-Amino-7-oxononanoate. Pimeloyl-[acyl-carrier protein] + L-Alanine <=> 8-Amino-7-oxononanoate + Acyl-carrier protein + CO2 (R10124, EC 2.3.1.47). Catalysed by 8-amino-7-oxononanoate synthase: MUN82_03530.
2) New starting compound: Pimeloyl-CoA => 8-Amino-7-oxononanoate. Pimeloyl-CoA + L-Alanine <=> 8-Amino-7-oxononanoate + CoA + CO2 (R03210, EC 2.3.1.47). Catalysed by 8-amino-7-oxononanoate synthase: MUN82_03530.
3) 8-Amino-7-oxononanoate => 7,8-Diaminononanoate. S-Adenosyl-L-methionine + 8-Amino-7-oxononanoate <=> S-Adenosyl-4-methylthio-2-oxobutanoate + 7,8-Diaminononanoate (R03231, EC 2.6.1.62). Catalysed by adenosylmethionine---8-amino-7-oxononanoate aminotransferase: bioA (MUN82_03520).
4) 7,8-Diaminononanoate => Dethiobiotin. ATP + 7,8-Diaminononanoate + CO2 <=> ADP + Orthophosphate + Dethiobiotin (R03182, EC 6.3.3.3). Catalysed by dethiobiotin synthetase: bioD (MUN82_03525).
5) Dethiobiotin => Biotin. Dethiobiotin + Sulfur donor + 2 S-Adenosyl-L-methionine + 2 e- + 2 H+ <=> Biotin + 2 L-Methionine + 2 5'-Deoxyadenosine (R01078, EC 2.8.1.6). Catalysed by biotin synthase: bioB (MUN82_03535).

Adenine ribonucleotide biosynthesis, IMP => ADP,ATP (module M00049, complete in this genome):
1) IMP => N6-(1,2-Dicarboxyethyl)-AMP. GTP + IMP + L-Aspartate <=> GDP + Orthophosphate + N6-(1,2-Dicarboxyethyl)-AMP (R01135, EC 6.3.4.4). Catalysed by adenylosuccinate synthase: MUN82_02775.
2) N6-(1,2-Dicarboxyethyl)-AMP => AMP. N6-(1,2-Dicarboxyethyl)-AMP <=> Fumarate + AMP (R01083, EC 4.3.2.2). Catalysed by adenylosuccinate lyase: purB (MUN82_02840).
3) AMP => ADP. ATP + AMP <=> 2 ADP (R00127, EC 2.7.4.3). Catalysed by adenylate kinase: MUN82_13355.
4) ADP => ATP. ATP + NDP <=> ADP + Nucleoside triphosphate (R00331, EC 2.7.4.6). Catalysed by nucleoside-diphosphate kinase: MUN82_14900.

Lipoic acid biosynthesis, plants and bacteria, octanoyl-ACP => dihydrolipoyl-E2/H (module M00881, complete in this genome):
1) Octanoyl-[acp] => [Lipoyl-carrier protein E2]-N6-octanoyl-L-lysine. Octanoyl-[acp] + Lipoyl-carrier protein E2 <=> [Lipoyl-carrier protein E2]-N6-octanoyl-L-lysine + Acyl-carrier protein (R12427, EC 2.3.1.181). Catalysed by lipoyl(octanoyl) transferase: lipB (MUN82_16050).
2) [Lipoyl-carrier protein E2]-N6-octanoyl-L-lysine => Enzyme N6-(dihydrolipoyl)lysine. [Lipoyl-carrier protein E2]-N6-octanoyl-L-lysine + [Fe-S] cluster scaffold protein carrying a [4Fe-4S]2+ cluster + 2 S-Adenosyl-L-methionine + 2 Reduced [2Fe-2S] ferredoxin + 8 H+ <=> Enzyme N6-(dihydrolipoyl)lysine + [Fe-S] cluster scaffold protein + 2 Hydrogen sulfide + 4 Fe2+ + 2 L-Methionine + 2 5'-Deoxyadenosine + 2 Oxidized [2Fe-2S] ferredoxin (R12423, EC 2.8.1.8). Catalysed by lipoyl synthase: lipA (MUN82_18505).
3) From the substrate of step 1: Octanoyl-[acp] => [Glycine cleavage system H]-N6-octanoyl-L-lysine. Octanoyl-[acp] + Glycine cleavage system H <=> [Glycine cleavage system H]-N6-octanoyl-L-lysine + Acyl-carrier protein (R12428, EC 2.3.1.181). Catalysed by lipoyl(octanoyl) transferase: lipB.
4) [Glycine cleavage system H]-N6-octanoyl-L-lysine => Dihydrolipoylprotein. [Glycine cleavage system H]-N6-octanoyl-L-lysine + [Fe-S] cluster scaffold protein carrying a [4Fe-4S]2+ cluster + 2 S-Adenosyl-L-methionine + 2 Reduced [2Fe-2S] ferredoxin + 8 H+ <=> Dihydrolipoylprotein + [Fe-S] cluster scaffold protein + 2 Hydrogen sulfide + 4 Fe2+ + 2 L-Methionine + 2 5'-Deoxyadenosine + 2 Oxidized [2Fe-2S] ferredoxin (R12424, EC 2.8.1.8). Catalysed by lipoyl synthase: lipA.

Riboflavin biosynthesis, plants and bacteria, GTP => riboflavin/FMN/FAD (module M00125, partly present):
1) GTP => 2,5-Diamino-6-(5-phospho-D-ribosylamino)pyrimidin-4(3H)-one. GTP + 4 H2O <=> Formate + 2,5-Diamino-6-(5-phospho-D-ribosylamino)pyrimidin-4(3H)-one + 2 Orthophosphate (R00425, EC 3.5.4.25). Catalysed by 3,4-dihydroxy 2-butanone 4-phosphate synthase / GTP cyclohydrolase II: MUN82_05300.
2) 2,5-Diamino-6-(5-phospho-D-ribosylamino)pyrimidin-4(3H)-one => 5-Amino-6-(5'-phosphoribosylamino)uracil. 2,5-Diamino-6-(5-phospho-D-ribosylamino)pyrimidin-4(3H)-one + H2O <=> 5-Amino-6-(5'-phosphoribosylamino)uracil + Ammonia (R03459, EC 3.5.4.26). Catalysed by diaminohydroxyphosphoribosylaminopyrimidine deaminase / 5-amino-6-(5-phosphoribosylamino)uracil reductase: ribD (MUN82_17650).
3) 5-Amino-6-(5'-phosphoribosylamino)uracil => 5-Amino-6-(5'-phospho-D-ribitylamino)uracil. 5-Amino-6-(5'-phospho-D-ribitylamino)uracil + NADP+ <=> 5-Amino-6-(5'-phosphoribosylamino)uracil + NADPH + H+ (R03458, EC 1.1.1.193). Catalysed by diaminohydroxyphosphoribosylaminopyrimidine deaminase / 5-amino-6-(5-phosphoribosylamino)uracil reductase: ribD.
4) 5-Amino-6-(5'-phospho-D-ribitylamino)uracil => 5-Amino-6-(1-D-ribitylamino)uracil. Reaction R07280. No gene is listed for this step.
5) New starting compound: D-Ribulose 5-phosphate => L-3,4-Dihydroxybutan-2-one 4-phosphate. D-Ribulose 5-phosphate <=> L-3,4-Dihydroxybutan-2-one 4-phosphate + Formate (R07281, EC 4.1.99.12). Catalysed by 3,4-dihydroxy 2-butanone 4-phosphate synthase / GTP cyclohydrolase II: MUN82_05300.
6) 5-Amino-6-(1-D-ribitylamino)uracil + L-3,4-Dihydroxybutan-2-one 4-phosphate => 6,7-Dimethyl-8-(D-ribityl)lumazine. 5-Amino-6-(1-D-ribitylamino)uracil + L-3,4-Dihydroxybutan-2-one 4-phosphate <=> 6,7-Dimethyl-8-(D-ribityl)lumazine + 2 H2O + Orthophosphate (R04457, EC 2.5.1.78). Catalysed by 6,7-dimethyl-8-ribityllumazine synthase: ribH (MUN82_18075).
7) 6,7-Dimethyl-8-(D-ribityl)lumazine => Riboflavin. 2 6,7-Dimethyl-8-(D-ribityl)lumazine <=> Riboflavin + 5-Amino-6-(1-D-ribitylamino)uracil (R00066, EC 2.5.1.9). Catalysed by riboflavin synthase: MUN82_06985.
8) Riboflavin => FMN. ATP + Riboflavin <=> ADP + FMN (R00549, EC 2.7.1.26). Catalysed by riboflavin kinase / FMN adenylyltransferase: MUN82_01335.
9) FMN => FAD. ATP + FMN <=> Diphosphate + FAD (R00161, EC 2.7.7.2). Catalysed by riboflavin kinase / FMN adenylyltransferase: MUN82_01335.

Heme biosynthesis, bacteria, glutamyl-tRNA => coproporphyrin III => heme (module M00926, partly present):
1) L-Glutamyl-tRNA(Glu) => (S)-4-Amino-5-oxopentanoate. Reaction R04109 (hemA), as in step 2 of module M00121.
2) (S)-4-Amino-5-oxopentanoate => 5-Aminolevulinate. Reaction R02272 (hemL), as in step 3 of module M00121.
3) 5-Aminolevulinate => Porphobilinogen. Reaction R00036 (hemB), as in step 4 of module M00121.
4) Porphobilinogen => Hydroxymethylbilane. Reaction R00084 (hemC), as in step 5 of module M00121.
5) Hydroxymethylbilane => Uroporphyrinogen III. Reaction R03165 (MUN82_16030), as in step 6 of module M00121.
6) Uroporphyrinogen III => Coproporphyrinogen III. Reaction R03197 (hemE), as in step 7 of module M00121.
7) Coproporphyrinogen III => Coproporphyrin III. Coproporphyrinogen III + 3 Oxygen <=> Coproporphyrin III + 3 Hydrogen peroxide (R04178, EC 1.3.3.15). Catalysed by protoporphyrinogen/coproporphyrinogen III oxidase: hemG.
8) Coproporphyrin III => Fe-coproporphyrin III. Fe-coproporphyrin III + 2 H+ <=> Coproporphyrin III + Fe2+ (R11329, EC 4.99.1.9). Catalysed by protoporphyrin/coproporphyrin ferrochelatase: hemH.
9) Fe-coproporphyrin III => Heme. Reaction R11522. No gene is listed for this step.

Siroheme biosynthesis, glutamyl-tRNA => siroheme (module M00846, partly present):
1) L-Glutamyl-tRNA(Glu) => (S)-4-Amino-5-oxopentanoate. Reaction R04109 (hemA), as in step 2 of module M00121.
2) (S)-4-Amino-5-oxopentanoate => 5-Aminolevulinate. Reaction R02272 (hemL), as in step 3 of module M00121.
3) 5-Aminolevulinate => Porphobilinogen. Reaction R00036 (hemB), as in step 4 of module M00121.
4) Porphobilinogen => Hydroxymethylbilane. Reaction R00084 (hemC), as in step 5 of module M00121.
5) Hydroxymethylbilane => Uroporphyrinogen III. Reaction R03165 (MUN82_16030), as in step 6 of module M00121.
6) Uroporphyrinogen III => Precorrin 2. 2 S-Adenosyl-L-methionine + Uroporphyrinogen III <=> 2 S-Adenosyl-L-homocysteine + Precorrin 2 (R03194, EC 2.1.1.107). Catalysed by uroporphyrin-III C-methyltransferase: cobA (MUN82_15550).
7) Precorrin 2 => Sirohydrochlorin. Precorrin 2 + NAD+ <=> Sirohydrochlorin + NADH + H+ (R03947, EC 1.3.1.76). Catalysed by precorrin-2 dehydrogenase: MUN82_05370.
8) Sirohydrochlorin => Siroheme. Reaction R02864. No gene is listed for this step.

NAD biosynthesis, tryptophan => quinolinate => NAD (module M00912, partly present):
1) L-Tryptophan => L-Formylkynurenine. L-Tryptophan + Oxygen <=> L-Formylkynurenine (R00678, EC 1.13.11.11). Catalysed by tryptophan 2,3-dioxygenase: MUN82_07115.
2) L-Formylkynurenine => L-Kynurenine. Reaction R01959. No gene is listed for this step.
3) L-Kynurenine => 3-Hydroxy-L-kynurenine. L-Kynurenine + Oxygen + NADPH + H+ <=> 3-Hydroxy-L-kynurenine + NADP+ + H2O (R01960, EC 1.14.13.9). Catalysed by kynurenine 3-monooxygenase: MUN82_17460.
4) 3-Hydroxy-L-kynurenine => 3-Hydroxyanthranilate. 3-Hydroxy-L-kynurenine + H2O <=> 3-Hydroxyanthranilate + L-Alanine (R02668, EC 3.7.1.3). Catalysed by kynureninase: kynU (MUN82_17440).
5) 3-Hydroxyanthranilate => 2-Amino-3-carboxymuconate semialdehyde. 3-Hydroxyanthranilate + Oxygen <=> 2-Amino-3-carboxymuconate semialdehyde (R02665, EC 1.13.11.6). Catalysed by 3-hydroxyanthranilate 3,4-dioxygenase: MUN82_17435.
6) 2-Amino-3-carboxymuconate semialdehyde => Quinolinate. Quinolinate + H2O <=> 2-Amino-3-carboxymuconate semialdehyde (R04293). Non-enzymatic.
7) Quinolinate => Nicotinate D-ribonucleotide. Nicotinate D-ribonucleotide + Diphosphate + CO2 <=> Quinolinate + 5-Phospho-alpha-D-ribose 1-diphosphate (R03348, EC 2.4.2.19). Catalysed by nicotinate-nucleotide pyrophosphorylase (carboxylating): nadC (MUN82_17335).
8) Nicotinate D-ribonucleotide => Deamino-NAD+. ATP + Nicotinate D-ribonucleotide <=> Diphosphate + Deamino-NAD+ (R03005, EC 2.7.7.18). Catalysed by nicotinate-nucleotide adenylyltransferase: nadD (MUN82_20700).
9) Deamino-NAD+ => NAD+. ATP + Deamino-NAD+ + L-Glutamine + H2O <=> AMP + Diphosphate + NAD+ + L-Glutamate (R00257, EC 6.3.5.1). Catalysed by NAD+ synthase (glutamine-hydrolysing): nadE (MUN82_13700).

Thiamine biosynthesis, prokaryotes, AIR (+ DXP/tyrosine) => TMP/TPP (module M00127, partly present):
1) Sulfur-carrier protein => Adenylyl-[sulfur-carrier protein]. Reaction R07459. No gene is listed for this step.
2) Adenylyl-[sulfur-carrier protein] => Thiocarboxy-[sulfur-carrier protein]. Reaction R07461. No gene is listed for this step.
3) New starting compound: L-Tyrosine => Iminoglycine. L-Tyrosine + S-Adenosyl-L-methionine + Reduced acceptor <=> Iminoglycine + 4-Cresol + 5'-Deoxyadenosine + L-Methionine + Acceptor (R10246, EC 4.1.99.19). Catalysed by 2-iminoacetate synthase: thiH (MUN82_18930).
4) 1-Deoxy-D-xylulose 5-phosphate + Iminoglycine + Thiocarboxy-[sulfur-carrier protein] => 2-[(2R,5Z)-2-Carboxy-4-methylthiazol-5(2H)-ylidene]ethyl phosphate. 1-Deoxy-D-xylulose 5-phosphate + Iminoglycine + Thiocarboxy-[sulfur-carrier protein] <=> 2-[(2R,5Z)-2-Carboxy-4-methylthiazol-5(2H)-ylidene]ethyl phosphate + Sulfur-carrier protein + 2 H2O (R10247, EC 2.8.1.10). Catalysed by thiazole synthase: MUN82_18925.
5) 2-[(2R,5Z)-2-Carboxy-4-methylthiazol-5(2H)-ylidene]ethyl phosphate => 2-(2-Carboxy-4-methylthiazol-5-yl)ethyl phosphate. Reaction R09977. No gene is listed for this step.
6) New starting compound: Aminoimidazole ribotide => 4-Amino-2-methyl-5-(phosphooxymethyl)pyrimidine. Aminoimidazole ribotide + S-Adenosyl-L-methionine <=> 4-Amino-2-methyl-5-(phosphooxymethyl)pyrimidine + 5'-Deoxyadenosine + L-Methionine + Formate + CO (R03472, EC 4.1.99.17). Catalysed by phosphomethylpyrimidine synthase: thiC (MUN82_18910).
7) 4-Amino-2-methyl-5-(phosphooxymethyl)pyrimidine => 4-Amino-5-hydroxymethyl-2-methylpyrimidine diphosphate. ATP + 4-Amino-2-methyl-5-(phosphooxymethyl)pyrimidine <=> ADP + 4-Amino-5-hydroxymethyl-2-methylpyrimidine diphosphate (R04509, EC 2.7.4.7). Catalysed by hydroxymethylpyrimidine/phosphomethylpyrimidine kinase: MUN82_18915.
8) 4-Amino-5-hydroxymethyl-2-methylpyrimidine diphosphate + 2-(2-Carboxy-4-methylthiazol-5-yl)ethyl phosphate => Thiamin monophosphate. 4-Amino-5-hydroxymethyl-2-methylpyrimidine diphosphate + 2-(2-Carboxy-4-methylthiazol-5-yl)ethyl phosphate <=> Thiamin monophosphate + Diphosphate + CO2 (R10712, EC 2.5.1.3). Catalysed by thiamine-phosphate pyrophosphorylase: MUN82_18920, MUN82_18940.
9) Thiamin monophosphate => Thiamin diphosphate. ATP + Thiamin monophosphate <=> ADP + Thiamin diphosphate (R00617, EC 2.7.4.16). Catalysed by thiamine-monophosphate kinase: thiL (MUN82_04220).

De novo pyrimidine biosynthesis, glutamine (+ PRPP) => UMP (module M00051, partly present):
1) L-Glutamine => Carbamoyl phosphate. 2 ATP + L-Glutamine + HCO3- + H2O <=> 2 ADP + Orthophosphate + L-Glutamate + Carbamoyl phosphate (R00575, EC 6.3.5.5). Catalysed by carbamoyl-phosphate synthase large subunit: carB (MUN82_19575); carbamoyl-phosphate synthase small subunit: carA (MUN82_19590).
2) Carbamoyl phosphate => N-Carbamoyl-L-aspartate. Carbamoyl phosphate + L-Aspartate <=> Orthophosphate + N-Carbamoyl-L-aspartate (R01397, EC 2.1.3.2). Catalysed by aspartate carbamoyltransferase catalytic subunit: MUN82_09810.
3) N-Carbamoyl-L-aspartate => (S)-Dihydroorotate. (S)-Dihydroorotate + H2O <=> N-Carbamoyl-L-aspartate (R01993, EC 3.5.2.3). Catalysed by dihydroorotase: MUN82_09815.
4) (S)-Dihydroorotate => Orotate. (S)-Dihydroorotate + Quinone <=> Orotate + Hydroquinone (R01868, EC 1.3.5.2). Catalysed by dihydroorotate dehydrogenase: MUN82_15265.
5) Orotate + 5-Phospho-alpha-D-ribose 1-diphosphate => Orotidine 5'-phosphate. Orotidine 5'-phosphate + Diphosphate <=> Orotate + 5-Phospho-alpha-D-ribose 1-diphosphate (R01870, EC 2.4.2.10). Catalysed by orotate phosphoribosyltransferase: pyrE (MUN82_19165).
6) Orotidine 5'-phosphate => UMP. Orotidine 5'-phosphate <=> UMP + CO2 (R00965, EC 4.1.1.23). Catalysed by orotidine-5'-phosphate decarboxylase: pyrF (MUN82_19160).

Menaquinone biosynthesis, chorismate (+ polyprenyl-PP) => menaquinol (module M00116, partly present):
1) Chorismate <=> Isochorismate. Reaction R01717. No gene is listed for this step.
2) Isochorismate => 2-Succinyl-5-enolpyruvyl-6-hydroxy-3-cyclohexene-1-carboxylate. Isochorismate + 2-Oxoglutarate <=> 2-Succinyl-5-enolpyruvyl-6-hydroxy-3-cyclohexene-1-carboxylate + CO2 (R08165, EC 2.2.1.9). Catalysed by 2-succinyl-5-enolpyruvyl-6-hydroxy-3-cyclohexene-1-carboxylate synthase: menD (MUN82_10770).
3) 2-Succinyl-5-enolpyruvyl-6-hydroxy-3-cyclohexene-1-carboxylate => (1R,6R)-6-Hydroxy-2-succinylcyclohexa-2,4-diene-1-carboxylate. Reaction R08166. No gene is listed for this step.
4) (1R,6R)-6-Hydroxy-2-succinylcyclohexa-2,4-diene-1-carboxylate => 2-Succinylbenzoate. Reaction R04031. No gene is listed for this step.
5) 2-Succinylbenzoate => 2-Succinylbenzoyl-CoA. ATP + 2-Succinylbenzoate + CoA <=> AMP + Diphosphate + 2-Succinylbenzoyl-CoA (R04030, EC 6.2.1.26). Catalysed by o-succinylbenzoate---CoA ligase: MUN82_10800.
6) 2-Succinylbenzoyl-CoA => 1,4-Dihydroxy-2-naphthoyl-CoA. 2-Succinylbenzoyl-CoA <=> 1,4-Dihydroxy-2-naphthoyl-CoA + H2O (R07263, EC 4.1.3.36). Catalysed by naphthoate synthase: menB (MUN82_10775).
7) 1,4-Dihydroxy-2-naphthoyl-CoA => 1,4-Dihydroxy-2-naphthoate. 1,4-Dihydroxy-2-naphthoyl-CoA + H2O <=> 1,4-Dihydroxy-2-naphthoate + CoA (R07262, EC 3.1.2.28). Catalysed by 1,4-dihydroxy-2-naphthoyl-CoA hydrolase: MUN82_10760.
8) 1,4-Dihydroxy-2-naphthoate + all-trans-Polyprenyl diphosphate => Demethylmenaquinol. all-trans-Polyprenyl diphosphate + 1,4-Dihydroxy-2-naphthoate <=> Demethylmenaquinol + Diphosphate + CO2 (R10757, EC 2.5.1.74). Catalysed by 1,4-dihydroxy-2-naphthoate polyprenyltransferase: MUN82_02905.
9) Demethylmenaquinol => Menaquinol. Demethylmenaquinol + S-Adenosyl-L-methionine <=> Menaquinol + S-Adenosyl-L-homocysteine (R09736, EC 2.1.1.163). Catalysed by demethylmenaquinone methyltransferase / 2-methoxy-6-polyprenyl-1,4-benzoquinol methylase: ubiE (MUN82_09230).

Pimeloyl-ACP biosynthesis, BioC-BioH pathway, malonyl-ACP => pimeloyl-ACP (module M00572, partly present):
1) Malonyl-[acyl-carrier protein] => Malonyl-[acp] methyl ester. Reaction R09543. No gene is listed for this step.
2) Malonyl-[acp] methyl ester => 3-Ketoglutaryl-[acp] methyl ester. Malonyl-[acp] methyl ester + Malonyl-[acyl-carrier protein] <=> 3-Ketoglutaryl-[acp] methyl ester + CO2 + Acyl-carrier protein (R10115, EC 2.3.1.179). Catalysed by 3-oxoacyl-[acyl-carrier-protein] synthase II: fabF (MUN82_13725).
3) 3-Ketoglutaryl-[acp] methyl ester => 3-Hydroxyglutaryl-[acp] methyl ester. 3-Ketoglutaryl-[acp] methyl ester + NADPH + H+ <=> 3-Hydroxyglutaryl-[acp] methyl ester + NADP+ (R10116, EC 1.1.1.100). Catalysed by 3-oxoacyl-[acyl-carrier protein] reductase: fabG (MUN82_02140), MUN82_17430.
4) 3-Hydroxyglutaryl-[acp] methyl ester => Enoylglutaryl-[acp] methyl ester. Reaction R10117. No gene is listed for this step.
5) Enoylglutaryl-[acp] methyl ester => Glutaryl-[acp] methyl ester. Enoylglutaryl-[acp] methyl ester + NADPH + H+ <=> Glutaryl-[acp] methyl ester + NADP+ (R10118, EC 1.3.1.10). Catalysed by enoyl-[acyl-carrier protein] reductase I: MUN82_13055.
6) Glutaryl-[acp] methyl ester => 3-Ketopimeloyl-[acp] methyl ester. Glutaryl-[acp] methyl ester + Malonyl-[acyl-carrier protein] <=> 3-Ketopimeloyl-[acp] methyl ester + CO2 + Acyl-carrier protein (R10119, EC 2.3.1.179). Catalysed by 3-oxoacyl-[acyl-carrier-protein] synthase II: fabF.
7) 3-Ketopimeloyl-[acp] methyl ester => 3-Hydroxypimeloyl-[acp] methyl ester. 3-Ketopimeloyl-[acp] methyl ester + NADPH + H+ <=> 3-Hydroxypimeloyl-[acp] methyl ester + NADP+ (R10120, EC 1.1.1.100). Catalysed by 3-oxoacyl-[acyl-carrier protein] reductase: fabG, MUN82_17430.
8) 3-Hydroxypimeloyl-[acp] methyl ester => Enoylpimeloyl-[acp] methyl ester. Reaction R10121. No gene is listed for this step.
9) Enoylpimeloyl-[acp] methyl ester => Pimeloyl-[acyl-carrier protein] methyl ester. Enoylpimeloyl-[acp] methyl ester + NADPH + H+ <=> Pimeloyl-[acyl-carrier protein] methyl ester + NADP+ (R10122, EC 1.3.1.10). Catalysed by enoyl-[acyl-carrier protein] reductase I: MUN82_13055.
10) Pimeloyl-[acyl-carrier protein] methyl ester => Pimeloyl-[acyl-carrier protein]. Reaction R09725. No gene is listed for this step.

Pantothenate biosynthesis, valine/L-aspartate => pantothenate (module M00119, partly present):
1) L-Valine <=> 3-Methyl-2-oxobutanoic acid. L-Valine + 2-Oxoglutarate <=> 3-Methyl-2-oxobutanoic acid + L-Glutamate (R01214, EC 2.6.1.42). Catalysed by branched-chain amino acid aminotransferase: MUN82_00985, MUN82_03055.
2) 3-Methyl-2-oxobutanoic acid => 2-Dehydropantoate. 5,10-Methylenetetrahydrofolate + 3-Methyl-2-oxobutanoic acid + H2O <=> Tetrahydrofolate + 2-Dehydropantoate (R01226, EC 2.1.2.11). Catalysed by 3-methyl-2-oxobutanoate hydroxymethyltransferase: panB (MUN82_00640).
3) 2-Dehydropantoate => (R)-Pantoate. Reaction R02472. No gene is listed for this step.
4) New starting compound: L-Aspartate => beta-Alanine. L-Aspartate <=> beta-Alanine + CO2 (R00489, EC 4.1.1.11). Catalysed by aspartate 1-decarboxylase: MUN82_17935.
5) (R)-Pantoate + beta-Alanine => Pantothenate. ATP + (R)-Pantoate + beta-Alanine <=> AMP + Diphosphate + Pantothenate (R02473, EC 6.3.2.1). Catalysed by pantoate--beta-alanine ligase: panC (MUN82_17940).

Molybdenum cofactor biosynthesis, GTP => molybdenum cofactor (module M00880, partly present):
1) GTP => (8S)-3',8-Cyclo-7,8-dihydroguanosine 5'-triphosphate. GTP + S-Adenosyl-L-methionine + Reduced acceptor <=> (8S)-3',8-Cyclo-7,8-dihydroguanosine 5'-triphosphate + 5'-Deoxyadenosine + L-Methionine + Acceptor (R09394, EC 4.1.99.22). Catalysed by GTP 3',8-cyclase: moaA (MUN82_16805).
2) (8S)-3',8-Cyclo-7,8-dihydroguanosine 5'-triphosphate => Precursor Z. (8S)-3',8-Cyclo-7,8-dihydroguanosine 5'-triphosphate + H2O <=> Precursor Z + Diphosphate (R11372, EC 4.6.1.17). Catalysed by cyclic pyranopterin monophosphate synthase: MUN82_16825, moaC (MUN82_16830).
3) Precursor Z => Molybdopterin. Precursor Z + 2 Thiocarboxy-[sulfur-carrier protein] <=> Molybdopterin + 2 Sulfur-carrier protein (R09395, EC 2.8.1.12). Catalysed by molybdopterin synthase catalytic subunit: MUN82_16815.
4) Molybdopterin => Adenylated molybdopterin. Reaction R09726. No gene is listed for this step.
5) Adenylated molybdopterin => Molybdoenzyme molybdenum cofactor. Adenylated molybdopterin + Molybdate <=> Molybdoenzyme molybdenum cofactor + AMP + H2O (R09735, EC 2.10.1.1). Catalysed by molybdopterin molybdotransferase: MUN82_16835.

Coenzyme M biosynthesis (module M00358, partly present):
1) Phosphoenolpyruvate => (2R)-O-Phospho-3-sulfolactate. (2R)-O-Phospho-3-sulfolactate <=> Sulfite + Phosphoenolpyruvate (R07476, EC 4.4.1.19). Catalysed by phosphosulfolactate synthase: MUN82_20420.
2) (2R)-O-Phospho-3-sulfolactate => (2R)-3-Sulfolactate. (2R)-O-Phospho-3-sulfolactate + H2O <=> (2R)-3-Sulfolactate + Orthophosphate (R05789, EC 3.1.3.71). Catalysed by 2-phosphosulfolactate phosphatase: MUN82_01045.
3) (2R)-3-Sulfolactate => 3-Sulfopyruvate. (2R)-3-Sulfolactate + NAD+ <=> 3-Sulfopyruvate + NADH + H+ (R07136, EC 1.1.1.337). Catalysed by L-2-hydroxycarboxylate dehydrogenase (NAD+): MUN82_20995.
4) 3-Sulfopyruvate => Sulfoacetaldehyde. Reaction R05774. No gene is listed for this step.
5) Sulfoacetaldehyde => Coenzyme M. Reaction R09153. No gene is listed for this step.

C1-unit interconversion, prokaryotes (module M00140, partly present):
1) Tetrahydrofolate => 5,10-Methylenetetrahydrofolate. 5,10-Methylenetetrahydrofolate + Glycine + H2O <=> Tetrahydrofolate + L-Serine (R00945, EC 2.1.2.1). Catalysed by glycine hydroxymethyltransferase: MUN82_17170.
2) 5,10-Methylenetetrahydrofolate <=> 5,10-Methenyltetrahydrofolate. 5,10-Methylenetetrahydrofolate + NADP+ <=> 5,10-Methenyltetrahydrofolate + NADPH (R01220, EC 1.5.1.5). Catalysed by methylenetetrahydrofolate dehydrogenase (NADP+) / methenyltetrahydrofolate cyclohydrolase: MUN82_08055.
3) 5,10-Methenyltetrahydrofolate <=> 10-Formyltetrahydrofolate. 5,10-Methenyltetrahydrofolate + H2O <=> 10-Formyltetrahydrofolate + H+ (R01655, EC 3.5.4.9). Catalysed by methylenetetrahydrofolate dehydrogenase (NADP+) / methenyltetrahydrofolate cyclohydrolase: MUN82_08055.
4) 10-Formyltetrahydrofolate => Tetrahydrofolate. Reaction R00943. No gene is listed for this step.

Further reactions:
  2-Methoxy-6-all-trans-polyprenyl-1,4-benzoquinol => 5-Methoxy-2-methyl-3-(all-trans-polyprenyl)benzene-1,4-diol. S-Adenosyl-L-methionine + 2-Methoxy-6-all-trans-polyprenyl-1,4-benzoquinol <=> S-Adenosyl-L-homocysteine + 5-Methoxy-2-methyl-3-(all-trans-polyprenyl)benzene-1,4-diol (R09737, EC 2.1.1.201). Catalysed by demethylmenaquinone methyltransferase / 2-methoxy-6-polyprenyl-1,4-benzoquinol methylase: ubiE.
  Cob(II)yrinate a,c diamide => Adenosyl cobyrinate a,c diamide. 2 ATP + 2 Cob(II)yrinate a,c diamide + [Reduced NADPH---hemoprotein reductase] <=> 2 Triphosphate + 2 Adenosyl cobyrinate a,c diamide + [Oxidized NADPH---hemoprotein reductase] (R12184, EC 2.5.1.17). Catalysed by cob(I)alamin adenosyltransferase: MUN82_00990.
  D-Fructose 6-phosphate => D-Mannose 6-phosphate. D-Mannose 6-phosphate <=> D-Fructose 6-phosphate (R00772, EC 5.3.1.8). Catalysed by mannose-6-phosphate isomerase: MUN82_08410.
  UDP-glucose => UDP-glucuronate. UDP-glucose + H2O + 2 NAD+ <=> UDP-glucuronate + 2 NADH + 2 H+ (R00286, EC 1.1.1.22). Catalysed by UDPglucose 6-dehydrogenase: MUN82_13535.
  L-Gulonate => L-Gulono-1,4-lactone. L-Gulono-1,4-lactone + H2O <=> L-Gulonate (R02933, EC 3.1.1.17). Catalysed by gluconolactonase: MUN82_17230, MUN82_19890.
  2-Oxo-3-hydroxy-4-phosphobutanoate <=> O-Phospho-4-hydroxy-L-threonine. O-Phospho-4-hydroxy-L-threonine + 2-Oxoglutarate <=> 2-Oxo-3-hydroxy-4-phosphobutanoate + L-Glutamate (R05085, EC 2.6.1.52). Catalysed by phosphoserine aminotransferase: MUN82_09145.
  3-Amino-2-oxopropyl phosphate => Pyridoxine phosphate. 3-Amino-2-oxopropyl phosphate + 1-Deoxy-D-xylulose 5-phosphate <=> Pyridoxine phosphate + Orthophosphate + 2 H2O (R05838, EC 2.6.99.2). Catalysed by pyridoxine 5-phosphate synthase: MUN82_15715.
  Pyridoxine phosphate => Pyridoxal phosphate. Pyridoxine phosphate + Oxygen <=> Hydrogen peroxide + Pyridoxal phosphate (R00278, EC 1.4.3.5). Catalysed by pyridoxamine 5'-phosphate oxidase: pdxH (MUN82_07175).
  Thiamin monophosphate => Thiamine. Thiamin monophosphate + H2O <=> Thiamine + Orthophosphate (R02135, EC 3.1.3.1). Catalysed by alkaline phosphatase: MUN82_11915.
  8-Amino-7-(carboxyamino)nonanoate => Dethiobiotin. 8-Amino-7-(carboxyamino)nonanoate + ATP <=> Dethiobiotin + ADP + Orthophosphate (R12934, EC 6.3.3.3). Catalysed by dethiobiotin synthetase: bioD.
  Chorismate => 4-Amino-4-deoxychorismate. Chorismate + L-Glutamine <=> 4-Amino-4-deoxychorismate + L-Glutamate (R01716, EC 2.6.1.85). Catalysed by para-aminobenzoate synthetase component I: MUN82_06210.
  Phylloquinone => Phylloquinol. Phylloquinone + NADH + H+ <=> Phylloquinol + NAD+ (R03816, EC 1.6.5.2). Catalysed by NAD(P)H dehydrogenase (quinone): wrbA (MUN82_20455); NAD(P)H dehydrogenase (quinone): MUN82_04840, MUN82_06780.
  Heme => Heme O. Heme + H2O + trans,trans-Farnesyl diphosphate <=> Heme O + Diphosphate (R07411, EC 2.5.1.141). Catalysed by heme o synthase: cyoE (MUN82_01215).
  Heme O => Heme A. Heme O + H2O + 2 Acceptor <=> Heme A + 2 Reduced acceptor (R07412, EC 1.17.99.9). Catalysed by heme a synthase: MUN82_01210.
  GTP => 7,8-Dihydroneopterin 3'-triphosphate. GTP + H2O <=> 7,8-Dihydroneopterin 3'-triphosphate + Formate (R00424, EC 3.5.4.16). Catalysed by GTP cyclohydrolase IA: folE.
  7,8-Dihydroneopterin 3'-triphosphate => 6-Pyruvoyltetrahydropterin. 7,8-Dihydroneopterin 3'-triphosphate <=> 6-Pyruvoyltetrahydropterin + Triphosphate (R04286, EC 4.2.3.12). Catalysed by 6-pyruvoyltetrahydropterin/6-carboxytetrahydropterin synthase: MUN82_00590, MUN82_02730.
  4-Methyl-5-(2-phosphooxyethyl)thiazole + 4-Amino-5-hydroxymethyl-2-methylpyrimidine diphosphate => Thiamin monophosphate. 4-Amino-5-hydroxymethyl-2-methylpyrimidine diphosphate + 4-Methyl-5-(2-phosphooxyethyl)thiazole <=> Diphosphate + Thiamin monophosphate (R03223, EC 2.5.1.3). Catalysed by thiamine-phosphate pyrophosphorylase: MUN82_18920, MUN82_18940.
  Menaquinone => Menaquinol. Menaquinone + H+ + NADH <=> Menaquinol + NAD+ (R02964, EC 1.6.5.2). Catalysed by NAD(P)H dehydrogenase (quinone): wrbA; NAD(P)H dehydrogenase (quinone): MUN82_04840, MUN82_06780.
  Dihydrofolate <=> Folate. Dihydrofolate + NAD+ <=> Folate + NADH + H+ (R02235, EC 1.5.1.3). Catalysed by dihydrofolate reductase: MUN82_04140.
  Folate => Tetrahydrofolate. Tetrahydrofolate + 2 NAD+ <=> Folate + 2 NADH + 2 H+ (R00937, EC 1.5.1.3). Catalysed by dihydrofolate reductase: MUN82_04140.
  Tetrahydrofolate <=> THF-L-glutamate. ATP + Tetrahydrofolate + L-Glutamate <=> ADP + Orthophosphate + THF-L-glutamate (R00942, EC 6.3.2.17). Catalysed by dihydrofolate synthase / folylpolyglutamate synthase: MUN82_07410.
  Folate => Tetrahydrofolate. Tetrahydrofolate + 2 NADP+ <=> Folate + 2 NADPH + 2 H+ (R00940, EC 1.5.1.3). Catalysed by dihydrofolate reductase: MUN82_04140.
  Dihydrofolate <=> Folate. Dihydrofolate + NADP+ <=> Folate + NADPH + H+ (R02236, EC 1.5.1.3). Catalysed by dihydrofolate reductase: MUN82_04140.
  UDP-glucuronate <=> UDP-D-galacturonate (R01385, EC 5.1.3.6). Catalysed by UDP-glucuronate 4-epimerase: MUN82_07280.
  4-Amino-5-hydroxymethyl-2-methylpyrimidine => 4-Amino-2-methyl-5-(phosphooxymethyl)pyrimidine. ATP + 4-Amino-5-hydroxymethyl-2-methylpyrimidine <=> ADP + 4-Amino-2-methyl-5-(phosphooxymethyl)pyrimidine (R03471, EC 2.7.1.49). Catalysed by hydroxymethylpyrimidine/phosphomethylpyrimidine kinase: MUN82_18915.
  Enzyme N6-(dihydrolipoyl)lysine <=> Enzyme N6-(lipoyl)lysine. Enzyme N6-(dihydrolipoyl)lysine + NAD+ <=> Enzyme N6-(lipoyl)lysine + NADH + H+ (R07618, EC 1.8.1.4). Catalysed by dihydrolipoyl dehydrogenase: lpdA (MUN82_02160), lpdA (MUN82_18295).
  L-Methionine => S-Adenosyl-L-methionine. Orthophosphate + Diphosphate + S-Adenosyl-L-methionine <=> ATP + L-Methionine + H2O (R00177, EC 2.5.1.6). Catalysed by S-adenosylmethionine synthetase: metK (MUN82_20370).
  Nicotinamide => Nicotinate. Nicotinamide + H2O <=> Nicotinate + Ammonia (R01268, EC 3.5.1.19). Catalysed by nicotinamidase/pyrazinamidase: pncA (MUN82_03620).
  Nicotinate => Nicotinate D-ribonucleotide. Nicotinate D-ribonucleotide + Diphosphate + ADP + Orthophosphate <=> Nicotinate + 5-Phospho-alpha-D-ribose 1-diphosphate + ATP + H2O + H+ (R01724, EC 6.3.4.21). Catalysed by nicotinate phosphoribosyltransferase: MUN82_19705.
  Cob(I)alamin => Cobamide coenzyme. ATP + Cob(I)alamin <=> Triphosphate + Cobamide coenzyme (R01492, EC 2.5.1.17). Catalysed by cob(I)alamin adenosyltransferase: MUN82_00990.
  L-Cysteine => [Enzyme]-S-sulfanylcysteine. [Enzyme]-cysteine + L-Cysteine <=> [Enzyme]-S-sulfanylcysteine + L-Alanine (R07460, EC 2.8.1.7). Catalysed by cysteine desulfurase: MUN82_04095, MUN82_15595.
  7,8-Dihydrobiopterin => Tetrahydrobiopterin. Tetrahydrobiopterin + NADP+ <=> 7,8-Dihydrobiopterin + NADPH + H+ (R11765, EC 1.5.1.3). Catalysed by dihydrofolate reductase: MUN82_04140.
  THF-polyglutamate <=> THF-polyglutamate. ATP + THF-polyglutamate(n) + L-Glutamate <=> ADP + Orthophosphate + THF-polyglutamate(n+1) (R04241, EC 6.3.2.17). Catalysed by dihydrofolate synthase / folylpolyglutamate synthase: MUN82_07410.

Modules complete in this genome:
  Tetrahydrofolate biosynthesis, GTP => THF (M00126)
  Adenine ribonucleotide biosynthesis, IMP => ADP,ATP (M00049)
  Pyrimidine ribonucleotide biosynthesis, UMP => UDP/UTP,CDP/CTP (M00052)
  Coenzyme A biosynthesis, pantothenate => CoA (M00120)
  Heme biosynthesis, plants and bacteria, glutamate => heme (M00121)
  Biotin biosynthesis, pimeloyl-ACP/CoA => biotin (M00123)
  Lipoic acid biosynthesis, plants and bacteria, octanoyl-ACP => dihydrolipoyl-E2/H (M00881)
